KBase model GCF_000412695.1: Citric Acid Cycle
Organism: Metapseudomonas resinovorans NBRC 106553
3 reactions and 7 genes.
The model file names no subsystems; reactions are grouped by the subsystem or pathway that their identifiers have in BiGG, VMH, KEGG or MetaCyc, so a group may be only a fragment of its pathway.

- Fumarate + 2-Demethylmenaquinol 8 <-> Succinate + 2-Demethylmenaquinone 8 in the cytosol. fumarate reductase (EC 1.3.99.1), encoded by PCA10_RS10725 or (PCA10_RS10715 and PCA10_RS10720 and PCA10_RS16720) or (PCA10_RS10730 and PCA10_RS10725).
- Fumarate + Menaquinol 8 <-> Succinate + Menaquinone 8 in the cytosol. fumarate reductase (EC 1.3.99.1), encoded by PCA10_RS10725 or (PCA10_RS10720 and PCA10_RS16720 and PCA10_RS10715) or (PCA10_RS10730 and PCA10_RS10725).
- L-Malate + Menaquinone 8 -> Oxaloacetate + Menaquinol 8 in the cytosol. Malate dehydrogenase (menaquinone 8 as acceptor) (EC 1.1.99.16), encoded by PCA10_RS15885 and PCA10_RS23885.

Genes: PCA10_RS10725, PCA10_RS10720, PCA10_RS16720, PCA10_RS10715, PCA10_RS10730, PCA10_RS15885, PCA10_RS23885